Degradation of aromatic compounds - Emiliania huxleyi
KEGG pathway ehx01220
Organism: Emiliania huxleyi (Eukaryotes > Protists > other Eukaryota > Haptophyta)
Derived from the reference map by orthology, which does not show that the pathway is active here.
Class: Pathway map

[Reactions]
epsilon-Caprolactone => 6-Hydroxyhexanoic acid. epsilon-Caprolactone + H2O <=> 6-Hydroxyhexanoic acid (R03751, EC 3.1.1.17). Catalysed by gluconolactonase: EMIHUDRAFT_211448, EMIHUDRAFT_240728, EMIHUDRAFT_435448, EMIHUDRAFT_446776, EMIHUDRAFT_461722.
6-Hydroxyhexanoic acid => Adipate semialdehyde. 6-Hydroxyhexanoic acid + NADP+ <=> Adipate semialdehyde + NADPH + H+ (R05231, EC 1.1.1.2). Catalysed by alcohol dehydrogenase (NADP+): EMIHUDRAFT_206840, EMIHUDRAFT_226529, EMIHUDRAFT_363933, EMIHUDRAFT_364864, EMIHUDRAFT_44147.
1-Hydroxymethylnaphthalene => 1-Naphthaldehyde. 1-Hydroxymethylnaphthalene + NAD+ <=> 1-Naphthaldehyde + NADH + H+ (R06917, EC 1.1.1.1). Catalysed by S-(hydroxymethyl)glutathione dehydrogenase / alcohol dehydrogenase: EMIHUDRAFT_414461, EMIHUDRAFT_425928, EMIHUDRAFT_448149.
(2-Naphthyl)methanol => 2-Naphthaldehyde. (2-Naphthyl)methanol + NAD+ <=> 2-Naphthaldehyde + NADH + H+ (R06927, EC 1.1.1.1). Catalysed by S-(hydroxymethyl)glutathione dehydrogenase / alcohol dehydrogenase: EMIHUDRAFT_414461, EMIHUDRAFT_425928, EMIHUDRAFT_448149.
